Model Exported from COBRA Toolbox (LucianaMartins26/DielModels): Butanoate metabolism
Organism: Arabidopsis thaliana
18 reactions and 33 genes.

1. acetyl-CoA C-acyltransferase, putative / 3-ketoacyl-CoA thiolase, putative (R00238_m), EC 2.3.1.9
   2 Acetyl-CoA ⇌ Acetoacetyl-CoA + CoA_m  (unknownCompartment5)
   Genes: ACAT2 [AT5G48230]

2. acetyl-CoA C-acyltransferase, putative / 3-ketoacyl-CoA thiolase, putative (R00238_p), EC 2.3.1.9
   2 Acetyl-CoA ⇌ Acetoacetyl-CoA + CoA  (unknownCompartment6)
   Genes: ACAT2 [AT5G48230]

3. acetyl-CoA C-acyltransferase, putative / 3-ketoacyl-CoA thiolase, putative (R00238_x), EC 2.3.1.9
   2 Acetyl-CoA ⇌ Acetoacetyl-CoA + CoA_x  (unknownCompartment8)
   Genes: ACAT2 [AT5G48230]

4. glutamate decarboxylase 2 (GAD 2) (R00261_c), EC 4.1.1.15, 4.1.1.19
   L-Glutamate_c → 4-Aminobutanoate + CO2_c  (unknownCompartment3)
   Genes: GAD3 [AT2G02000] or ADC1 [AT2G16500] or GAD5 [AT3G17760] or ADC2 [AT4G34710] or GAD [AT5G17330]

5. hydroxymethylglutaryl-CoA lyase, putative / 3-hydroxy-3-methylglutarate-CoA lyase, putative / HMG-CoA lyase, putative (R01360_c), EC 4.1.3.4
   (S)-3-Hydroxy-3-methylglutaryl-CoA ⇌ Acetoacetate + Acetyl-CoA  (unknownCompartment3)
   Genes: AT2G26800

6. acetyl-CoA C-acyltransferase, putative / 3-ketoacyl-CoA thiolase, putative (R00238_c), EC 2.3.1.16, 2.3.1.9
   2 Acetyl-CoA ⇌ Acetoacetyl-CoA + CoA_c  (unknownCompartment3)
   Genes: PKT4 [AT1G04710] or PKT3 [AT2G33150] or ACAT2 [AT5G48230] or KAT5 [AT5G48880]

7. 3-hydroxybutyryl-CoA dehydrogenase, putative (R01976_c), EC 1.1.1.157
   (S)-3-Hydroxybutanoyl-CoA + NADP+ ⇌ Acetoacetyl-CoA + H+_c + NADPH  (unknownCompartment3)
   Genes: AT3G15290

8. hydroxymethylglutaryl-CoA synthase / HMG-CoA synthase / 3-hydroxy-3-methylglutaryl coenzyme A synthase (R01978_c), EC 2.3.3.10
   (S)-3-Hydroxy-3-methylglutaryl-CoA + CoA_c ⇌ Acetoacetyl-CoA + Acetyl-CoA + H2O_c  (unknownCompartment3)
   Genes: HMGS [AT4G11820]

9. succinate-semialdehyde dehydrogenase (SSADH1) (R00713_c), EC 1.2.1.24
   H2O_c + NAD+ + Succinate semialdehyde ⇌ H+_c + NADH + Succinate_c  (unknownCompartment3)

10. D-lactate dehydrogenase (D-LCR) (DLD) family (R02946_c), EC 1.1.1.4
   (R)-Acetoin + H+_c + NADH → (R,R)-Butane-2,3-diol + NAD+  (unknownCompartment3)
   Genes: AT5G06580

11. aldehyde dehydrogenase, mitochondrial (ALDH3) (R05119_c), EC 1.2.1.3
   3-Butyn-1-al + H2O_c + NAD+ → 3-Butynoate + NADH  (unknownCompartment3)
   Genes: ALDH2B7 [AT1G23800] or ALDH7B4 [AT1G54100] or ALDH2B4 [AT3G48000] or ALDH3I1 [AT4G34240]

12. enoyl-CoA hydratase/isomerase family protein (R03026_x), EC 4.2.1.17
   Crotonoyl-CoA + H2O_x ⇌ (S)-3-Hydroxybutanoyl-CoA  (unknownCompartment8)
   Genes: MFP2 [AT3G06860] or ECHIA [AT4G16210] or AT4G16800 or AIM1 [AT4G29010]

13. poly(R)-hydroxyalkanoic acid synthase, class I;Acyltransferases (R04254_c), EC 2.3.1.-
   (R)-3-Hydroxybutanoyl-CoA → CoA_c + Poly-beta-hydroxybutyrate  (unknownCompartment3)
   Genes: CTF7 [AT4G31400]

14. poly(R)-hydroxyalkanoic acid synthase, class I;Acyltransferases (R04254_m), EC 2.3.1.-
   (R)-3-Hydroxybutanoyl-CoA → CoA_m + Poly-beta-hydroxybutyrate  (unknownCompartment5)
   Genes: CTF7 [AT4G31400]

15. poly(R)-hydroxyalkanoic acid synthase, class I;Acyltransferases (R04254_p), EC 2.3.1.-
   (R)-3-Hydroxybutanoyl-CoA → CoA + Poly-beta-hydroxybutyrate  (unknownCompartment6)
   Genes: CTF7 [AT4G31400]

16. poly(R)-hydroxyalkanoic acid synthase, class I;Acyltransferases (R04254_x), EC 2.3.1.-
   (R)-3-Hydroxybutanoyl-CoA → CoA_x + Poly-beta-hydroxybutyrate  (unknownCompartment8)
   Genes: CTF7 [AT4G31400]

17. pyruvate dehydrogenase E1 component alpha subunit, chloroplast (R00014_c), EC 1.2.4.1, 2.2.1.6, 4.1.1.1
   Pyruvate_c + Thiamin diphosphate_c → 2-(alpha-Hydroxyethyl)thiamine diphosphate + CO2_c  (unknownCompartment3)
   Genes: PDH-E1 ALPHA [AT1G01090] or IAR4 [AT1G24180] or PDH-E1 BETA [AT1G30120] or E1 ALPHA [AT1G59900] or AT2G34590 or CSR1 [AT3G48560] or AT4G33070 or AT5G01320 or PDC3 [AT5G01330] or MAB1 [AT5G50850] or PDC2 [AT5G54960]

18. acetolactate synthase, chloroplast / acetohydroxy-acid synthase (ALS) (R03050_c), EC 2.2.1.6
   2-(alpha-Hydroxyethyl)thiamine diphosphate + Pyruvate_c → 2-Acetolactate + Thiamin diphosphate_c  (unknownCompartment3)
   Genes: CSR1 [AT3G48560]

Genes: PDH-E1 ALPHA, IAR4, PDH-E1 BETA, E1 ALPHA, AT2G34590, CSR1, AT4G33070, AT5G01320, PDC3, MAB1, PDC2, PKT4, PKT3, ACAT2, KAT5, GAD3, ADC1, GAD5, ADC2, GAD, AT2G26800, AT3G15290, HMGS, AT5G06580, MFP2, ECHIA, AT4G16800, AIM1, ALDH2B7, ALDH7B4, ALDH2B4, ALDH3I1, CTF7